A KEGG organism pathway
Organism: Bacillus sp. Man122 (Prokaryotes > Bacteria > Bacilli > Bacillus)
The steps and any description are KEGG's general ones. This genome's genes are matched to them by orthology.
Only part of this genome's gene assignments is listed here.

[Reaction sequence 1 (genes listed for only part of it)]
1) D-Ribulose 5-phosphate + Formaldehyde <=> D-arabino-Hex-3-ulose 6-phosphate (R05338, EC 4.1.2.43). Catalysed by 3-hexulose-6-phosphate synthase: hxlA (MAK48_02000).
2) D-arabino-Hex-3-ulose 6-phosphate <=> D-Fructose 6-phosphate (R05339, EC 5.3.1.27). Catalysed by 6-phospho-3-hexuloisomerase: hxlB (MAK48_01995).
3) D-Fructose 6-phosphate => D-Fructose 1,6-bisphosphate. ATP + D-Fructose 6-phosphate <=> ADP + D-Fructose 1,6-bisphosphate (R00756, EC 2.7.1.11). Catalysed by 6-phosphofructokinase 1: pfkA (MAK48_14945).
4) D-Fructose 1,6-bisphosphate <=> D-Glyceraldehyde 3-phosphate. Reaction R01068.

[Further reactions]
Acetyl phosphate <=> Acetyl-CoA. Acetyl-CoA + Orthophosphate <=> CoA + Acetyl phosphate (R00230, EC 2.3.1.8). Catalysed by phosphate acetyltransferase: pta (MAK48_19450).
D-Fructose 1,6-bisphosphate => D-Fructose 6-phosphate. D-Fructose 1,6-bisphosphate + H2O <=> D-Fructose 6-phosphate + Orthophosphate (R00762, EC 3.1.3.11). Catalysed by fructose-1,6-bisphosphatase II: glpX (MAK48_19160).
3-Phosphonooxypyruvate => O-Phospho-L-serine. O-Phospho-L-serine + 2-Oxoglutarate <=> 3-Phosphonooxypyruvate + L-Glutamate (R04173, EC 2.6.1.52). Catalysed by phosphoserine aminotransferase: serC (MAK48_05475).
Formaldehyde => Formate. Formaldehyde + NAD+ + H2O <=> Formate + NADH + H+ (R00604, EC 1.2.1.46). Catalysed by glutathione-independent formaldehyde dehydrogenase: fdhA (MAK48_20780).

This pathway is Methane metabolism - Bacillus sp. Man122.
KEGG pathway bacm00680
Class: Metabolism > Energy metabolism

[Modules complete in this genome]
Formaldehyde assimilation, ribulose monophosphate pathway (M00345)
